One subsystem of AGORA2 Escherichia coli MS 45 1, a genome-scale metabolic model of Escherichia coli MS 45 1, version 2.01: 182 reactions and 4 genes.

1. 1-hydroxy S-ibuprofen beta-glucuronidase
   1-hydroxy S-ibuprofen-glucuronide + Water → 1-hydroxy S-ibuprofen + D-glucuronate + proton  (cytosol)
   Genes: 749528.3.3827_56.peg

2. 1-OH-midazolam-glucuronide beta-glucuronidase
   1-OH-midazolam-glucuronide + Water → 1-OH-midazolam + D-glucuronate  (cytosol)
   Genes: 749528.3.3827_56.peg

3. 2-hydroxy-atorvastatin-acyl-glucuronide beta-glucuronidase
   2-hydroxy-atorvastatin-acyl-glucuronide + Water → 2-hydroxy-atorvastatin-acid / ortho-hydroxy-atorvastatin acid + D-glucuronate + proton  (cytosol)
   Genes: 749528.3.3827_56.peg

4. 2-hydroxy-atorvastatin-lactone-glucuronide beta-glucuronidase
   2-hydroxy-atorvastatin-lactone-glucuronide + Water → 2-hydroxy-atorvastatin-lactone / ortho-hydroxy-atorvastatin lactone + D-glucuronate  (cytosol)
   Genes: 749528.3.3827_56.peg

5. 2-hydroxy-S-ibuprofen beta-glucuronidase
   2-hydroxy S-ibuprofen-glucuronide + Water → 2-hydroxy-S-ibuprofen + D-glucuronate + proton  (cytosol)
   Genes: 749528.3.3827_56.peg

6. 2-Hydroxy Carbamazepine Glucuronide beta-glucuronidase
   2-Hydroxy Carbamazepine Glucuronide + Water → 2-Hydroxycarbamazepine + D-glucuronate  (cytosol)
   Genes: 749528.3.3827_56.peg

7. 2-Hydroxymetronidazole Glucuronide beta-glucuronidase
   2-Hydroxymetronidazole Glucuronide + Water → 2-Hydroxymetronidazole + D-glucuronate  (cytosol)
   Genes: 749528.3.3827_56.peg

8. 3-hydroxy S-ibuprofen beta-glucuronidase
   3-hydroxy S-ibuprofen-glucuronide + Water → 3-hydroxy S-ibuprofen + D-glucuronate + proton  (cytosol)
   Genes: 749528.3.3827_56.peg

9. 3-Hydroxy Carbamazepine Glucuronide beta-glucuronidase
   3-Hydroxy Carbamazepine Glucuronide + Water → 3-Hydroxycarbamazepine + D-glucuronate  (cytosol)
   Genes: 749528.3.3827_56.peg

10. 3-Hydroxydesloratadine Glucuronide beta-glucuronidase
   3-Hydroxydesloratadine Glucuronide + Water → 3-Hydroxydesloratadine + D-glucuronate  (cytosol)
   Genes: 749528.3.3827_56.peg

11. 3-Hydroxy N-Desethylamiodarone Glucuronide (3-Hydroxy_MDEA_Glc) (M15) beta-glucuronidase
   3-Hydroxy N-Desethylamiodarone Glucuronide (3-Hydroxy_MDEA_Glc) (M15) + Water → 3-Hydroxy N-Desethylamiodarone (3-Hydroxy_MDEA) (M8) + D-glucuronate  (cytosol)
   Genes: 749528.3.3827_56.peg

12. 3-Hydroxymorphinan O-Glucuronide beta-glucuronidase
   3-Hydroxymorphinan O-Glucuronide + Water → 3-Hydroxymorphinan + D-glucuronate  (cytosol)
   Genes: 749528.3.3827_56.peg

13. 4-Dehydroxytempol 1-O-Glucuronide beta-glucuronidase
   4-Dehydroxytempol 1-O-Glucuronide + Water → 4-Dehydroxytempol + D-glucuronate + proton  (cytosol)
   Genes: 749528.3.3827_56.peg

14. 4-OH-midazolam-glucuronide beta-glucuronidase
   4-OH-midazolam-glucuronide + Water → 4-OH-midazolam + D-glucuronate  (cytosol)
   Genes: 749528.3.3827_56.peg

15. 4-Hydroxydiclofenac Glucuronide beta-glucuronidase
   4-Hydroxydiclofenac Glucuronide + Water → 4-Hydroxydiclofenac + D-glucuronate + proton  (cytosol)
   Genes: 749528.3.3827_56.peg

16. 4-Hydroxybenzyl Ketoprofen Glucuronide beta-glucuronidase
   4-Hydroxybenzyl Ketoprofen Glucuronide + Water → 4-Hydroxybenzyl Ketoprofen + D-glucuronate + proton  (cytosol)
   Genes: 749528.3.3827_56.peg

17. 4-Hydroxy Levamisole Glucuronide beta-glucuronidase
   4-Hydroxy Levamisole Glucuronide + Water → 4-Hydroxy Levamisole (M1) + D-glucuronate  (cytosol)
   Genes: 749528.3.3827_56.peg

18. 4-Hydroxymethamphetamine Glucuronide beta-glucuronidase
   4-Hydroxymethamphetamine Glucuronide + Water → 4-Hydroxymethamphetamine + D-glucuronate + proton  (cytosol)
   Genes: 749528.3.3827_56.peg

19. 4-Hydroxypropranolol Glucuronide beta-glucuronidase
   4-Hydroxypropranolol Glucuronide + Water → 4-Hydroxypropanolol + D-glucuronate  (cytosol)
   Genes: 749528.3.3827_56.peg

20. 4-Hydroxy Triazolam Glucuronide beta-glucuronidase
   4-Hydroxy Triazolam Glucuronide + Water → 4-Hydroxytriazolam + D-glucuronate  (cytosol)
   Genes: 749528.3.3827_56.peg

21. 4-Hydroxyvoriconazole Glucuronide beta-glucuronidase
   4-Hydroxyvoriconazole Glucuronide + Water → 4-Hydroxyvoriconazole + D-glucuronate + proton  (cytosol)
   Genes: 749528.3.3827_56.peg

22. Dihydrouracil Dehydrogenase (NADP) (5,6-dihydro-fluorouracil)
   5,6-Dihydro-5-fluorouracil + Nicotinamide adenine dinucleotide phosphate ⇌ 5-Fluorouracil + proton + Nicotinamide adenine dinucleotide phosphate - reduced  (cytosol)
   Genes: 749528.3.2542_36.peg

23. 5-hydroxy-fluvastatin-glucuronide beta-glucuronidase
   5-hydroxy-fluvastatin-glucuronide + Water → 5-hydroxy-fluvastatin + D-glucuronate  (cytosol)
   Genes: 749528.3.3827_56.peg

24. 5-Hydroxy-Sulfapyridine-O-Glucuronide beta-glucuronidase
   5-Hydroxy-Sulfapyridine-O-Glucuronide + Water → 5-Hydroxy-Sulfapyridine + D-glucuronate + proton  (cytosol)
   Genes: 749528.3.3827_56.peg

25. 6-beta-OH-gliclazide-glucuronide beta-glucuronidase
   6-beta-OH-gliclazide-glucuronide + Water → 6-beta-OH-gliclazide + D-glucuronate  (cytosol)
   Genes: 749528.3.3827_56.peg

26. 6-hydroxy-fluvastatin-glucuronide beta-glucuronidase
   6-hydroxy-fluvastatin-glucuronide + Water → 6-hydroxy-fluvastatin + D-glucuronate  (cytosol)
   Genes: 749528.3.3827_56.peg

27. 7-beta-OH-gliclazide beta-glucuronidase
   7-beta-OH-gliclazide-glucuronide + Water → 7-beta-OH-gliclazide + D-glucuronate  (cytosol)
   Genes: 749528.3.3827_56.peg

28. 7-hydroxy-Efavirenz Glucuronide beta-glucuronidase
   7-hydroxy-Efavirenz Glucuronide + Water → 7-hydroxy-Efavirenz + D-glucuronate + proton  (cytosol)
   Genes: 749528.3.3827_56.peg

29. 8 14-Dihydroxyefavirenz Glucuronide beta-glucuronidase
   8,14-Dihydroxyefavirenz Glucuronide + Water → 8,14-Dihydroxyefavirenz + D-glucuronate + proton  (cytosol)
   Genes: 749528.3.3827_56.peg

30. 8-hydroxy-Efavirenz Glucuronide beta-glucuronidase
   8-hydroxy-Efavirenz Glucuronide + Water → 8-hydroxy-Efavirenz + D-glucuronate + proton  (cytosol)
   Genes: 749528.3.3827_56.peg

31. 5-aminosalicylic acid acetylation
   5-Aminosalicylic Acid (Mesalamine) + Acetyl-CoA → N-Acetyl-5-Aminosalicylic Acid + Coenzyme A  (cytosol)
   Genes: 749528.3.1213_48.peg

32. Acetaminophen glucuronide beta-glucuronidase
   Acetaminophen glucuronide + Water → acetaminophen/ paracetamol + D-glucuronate  (cytosol)
   Genes: 749528.3.3827_56.peg

33. Acetaminophen Glucuronide beta-glucuronidase
   Acetaminophen Glucuronide + Water → acetaminophen/ paracetamol + D-glucuronate  (cytosol)
   Genes: 749528.3.3827_56.peg

34. Acetyl 4-Aminobenzoylglycine Glucuronide beta-glucuronidase
   Acetyl 4-Aminobenzoylglycine Glucuronide + Water → Acetyl 4-Aminobenzoylglycine + D-glucuronate  (cytosol)
   Genes: 749528.3.3827_56.peg

35. Glycerone Phosphate Phosphohydrolase (Fostamatinib), periplasmatic
   O2 [periplasm] + R788 (Fostamatinib) [periplasm] → Carbon dioxide [periplasm] + proton [cytosol] + hydrogenphosphate [cytosol] + R406 [periplasm]

36. 4-Hydroxyalprazolam Glucuronide beta-glucuronidase
   4-Hydroxyalprazolam Glucuronide + Water → 4-Hydroxyalprazolam + D-glucuronate  (cytosol)
   Genes: 749528.3.3827_56.peg

37. Alpha-Hydroxyalprazolam Glucuronide beta-glucuronidase
   Alpha-Hydroxyalprazolam Glucuronide + Water → Alpha-Hydroxyalprazolam + D-glucuronate  (cytosol)
   Genes: 749528.3.3827_56.peg

38. Desmethylalfentanil Glucuronide (AM14 Glucuronide) beta-glucuronidase
   Desmethylalfentanil Glucuronide (AM14 Glucuronide) + Water → Desmethylalfentanil (AM14) + D-glucuronate + proton  (cytosol)
   Genes: 749528.3.3827_56.peg

39. AM1c-glucuronide (cyclosporine) beta-glucuronidase
   AM1c-glucuronide (cyclosporine) + Water → AM1c (cyclosporine) + D-glucuronate  (cytosol)
   Genes: 749528.3.3827_56.peg

40. N-(4-Hydroxyphenyl)Propanamide Glucuronide (AM5 Glucuronide) beta-glucuronidase
   N-(4-Hydroxyphenyl)Propanamide Glucuronide (AM5 Glucuronide) + Water → N-(4-Hydroxyphenyl)Propanamide (AM5) + D-glucuronate + proton  (cytosol)
   Genes: 749528.3.3827_56.peg

41. Desmethylnoralfentanil Glucuronide (AM6 Glucuronide) beta-glucuronidase
   Desmethylnoralfentanil Glucuronide (AM6 Glucuronide) + Water → Desmethylnoralfentanil (AM6) + D-glucuronate + proton  (cytosol)
   Genes: 749528.3.3827_56.peg

42. Carboxylamiodarone Glucuronide (M19) beta-glucuronidase
   Carboxylamiodarone Glucuronide (M19) + Water → Carboxylamiodarone (M12) + D-glucuronate + proton  (cytosol)
   Genes: 749528.3.3827_56.peg

43. Amiodarone Glucuronide (M16) beta-glucuronidase
   Amiodarone Glucuronide (M16) + Water → Amiodarone + D-glucuronate + proton  (cytosol)
   Genes: 749528.3.3827_56.peg

44. Amantadine M6 Glucuronide beta-glucuronidase
   Amantadine M6 Glucuronide + Water → Oxidation Product Of M3 M6 + D-glucuronate  (cytosol)
   Genes: 749528.3.3827_56.peg

45. 4-Aminobenzoylglycine Glucuronide beta-glucuronidase
   4-Aminobenzoylglycine Glucuronide + Water → 4-Aminobenzoylglycine + D-glucuronate  (cytosol)
   Genes: 749528.3.3827_56.peg

46. atorvastatin-acyl-glucuronide / G2 beta-glucuronidase
   atorvastatin-acyl-glucuronide / G2 → atorvastatin-lactone + D-glucuronate  (cytosol)
   Genes: 749528.3.3827_56.peg

47. atorvastatin-ether-glucuronide -G1 beta-glucuronidase
   atorvastatin-ether-glucuronide -G1 + 2 Water → atorvastatin-acid + 2 D-glucuronate  (cytosol)
   Genes: 749528.3.3827_56.peg

48. atorvastatin-lactone-ether-glucuronide / G3 beta-glucuronidase
   atorvastatin-lactone-ether-glucuronide / G3 + Water → atorvastatin-lactone + D-glucuronate  (cytosol)
   Genes: 749528.3.3827_56.peg

49. Bis-(P-Hydroxy-Phenyl)-Pyridyl-2-Methane Glucuronide beta-glucuronidase
   Bis-(P-Hydroxy-Phenyl)-Pyridyl-2-Methane Glucuronide + Water → (Bis-(P-Hydroxyphenyl)-Pyridyl-2-Methane + D-glucuronate + proton  (cytosol)
   Genes: 749528.3.3827_56.peg

50. BILR M10 beta-glucuronidase
   BILR M10 + Water → BILR 355 + D-glucuronate + proton  (cytosol)
   Genes: 749528.3.3827_56.peg

51. BILR M12 beta-glucuronidase
   BILR M12 + Water → BILR M7 + D-glucuronate + proton  (cytosol)
   Genes: 749528.3.3827_56.peg

52. BILR M15 beta-glucuronidase
   BILR M15 + Water → BILR M14 + D-glucuronate + proton  (cytosol)
   Genes: 749528.3.3827_56.peg

53. BILR M16 beta-glucuronidase
   BILR M16 + Water → BILR 355 + D-glucuronate + proton  (cytosol)
   Genes: 749528.3.3827_56.peg

54. Bosentan Glucuronide beta-glucuronidase
   Bosentan Glucuronide + Water → Bosentan + D-glucuronate + proton  (cytosol)
   Genes: 749528.3.3827_56.peg

55. Benzoic Acid Glucuronide beta-glucuronidase
   Benzoic Acid Glucuronide + Water → benzoate + D-glucuronate + proton  (cytosol)
   Genes: 749528.3.3827_56.peg

56. S-carboxy ibuprofen beta-glucuronidase
   S-carboxy ibuprofen glucuronide + Water → S-carboxy ibuprofen + D-glucuronate + proton  (cytosol)
   Genes: 749528.3.3827_56.peg

57. Carbamazepine Glucuronide beta-glucuronidase
   Carbamazepine Glucuronide + Water → Carbamazepine + D-glucuronate  (cytosol)
   Genes: 749528.3.3827_56.peg

58. Cytochrome Cbb3 oxidase (Ubiquinol), periplasmatic
   4 proton [cytosol] + 0.5 O2 [cytosol] + Ubiquinol-8 [cytosol] → Water [cytosol] + 4 proton [periplasm] + Ubiquinone-8 [cytosol]

59. CD6168 Glucuronide beta-glucuronidase
   CD6168 Glucuronide + Water → CD6168 + D-glucuronate + 2 proton  (cytosol)
   Genes: 749528.3.3827_56.peg

60. Chloramphenicol 3-Glucuronide beta-glucuronidase
   Chloramphenicol 3-Glucuronide + Water → Chloramphenicol + D-glucuronate  (cytosol)
   Genes: 749528.3.3827_56.peg

61. Carboxycelecoxib Glucuronide beta-glucuronidase
   Carboxycelecoxib Glucuronide + Water → Carboxycelecoxib + D-glucuronate + proton  (cytosol)
   Genes: 749528.3.3827_56.peg

62. Celecoxib Glucuronide beta-glucuronidase
   Celecoxib Glucuronide + Water → Celecoxib + D-glucuronate  (cytosol)
   Genes: 749528.3.3827_56.peg

63. Clopidogrel Acyl-Beta-D-Glucuronide beta-glucuronidase
   Clopidogrel Acyl-Beta-D-Glucuronide + Water → Clopidogrel Carboxylic Acid + D-glucuronate  (cytosol)
   Genes: 749528.3.3827_56.peg

64. cerivastatin-M1-glucuronide beta-glucuronidase
   cerivastatin-M1-glucuronide + Water → cerivastatin-M1 + D-glucuronate  (cytosol)
   Genes: 749528.3.3827_56.peg

65. cerivastatin-M23-glucuronide beta-glucuronidase
   cerivastatin-M23-glucuronide + Water → cerivastatin-M23 + D-glucuronate  (cytosol)
   Genes: 749528.3.3827_56.peg

66. Deaminated Amiodarone Glucuronide (M14) beta-glucuronidase
   Deaminated Amiodarone Glucuronide (M14) + Water → Deaminated Amiodarone (M5) + D-glucuronate  (cytosol)
   Genes: 749528.3.3827_56.peg

67. Diclofenac Acyl Glucuronide beta-glucuronidase
   Diclofenac Acyl Glucuronide + Water → Diclofenac + D-glucuronate + proton  (cytosol)
   Genes: 749528.3.3827_56.peg

68. Di-N-Desethylamiodarone Glucuronide Conjugate (DDEA_Glc) beta-glucuronidase
   Di-N-Desethylamiodarone Glucuronide Conjugate (DDEA_Glc) + Water → Di-N-Desethylamiodarone (DDEA) + D-glucuronate  (cytosol)
   Genes: 749528.3.3827_56.peg

69. Desmethylastemozole Glucuronide beta-glucuronidase
   Desmethylastemozole Glucuronide + Water → Desmethylastemizole + D-glucuronate  (cytosol)
   Genes: 749528.3.3827_56.peg

70. Digoxin 16-Glucuronide beta-glucuronidase
   Digoxin 16-Glucuronide + Water → Digoxin + D-glucuronate + proton  (cytosol)
   Genes: 749528.3.3827_56.peg

71. Deleobuvir Glucuronide beta-glucuronidase
   Deleobuvir Glucuronide + Water → Deleobuvir + D-glucuronate + 2 proton  (cytosol)
   Genes: 749528.3.3827_56.peg

72. Donepezil Metabolite M11 beta-glucuronidase
   Donepezil Metabolite M11 + Water → 6-O-Desmethyldonepezil + D-glucuronate  (cytosol)
   Genes: 749528.3.3827_56.peg

73. Donepezil Metabolite M12 beta-glucuronidase
   Donepezil Metabolite M12 + Water → 5-O-Desmethyl Donepezil + D-glucuronate  (cytosol)
   Genes: 749528.3.3827_56.peg

74. Donepezil Metabolite M13 beta-glucuronidase
   Donepezil Metabolite M13 + Water → Donepezil Metabolite M9 + D-glucuronate  (cytosol)
   Genes: 749528.3.3827_56.peg

75. Donepezil Metabolite M14 beta-glucuronidase
   Donepezil Metabolite M14 + Water → Donepezil Metabolite M9 + D-glucuronate  (cytosol)
   Genes: 749528.3.3827_56.peg

76. Etravarine Dihydroxylated Glucuronide beta-glucuronidase
   Etravarine Dihydroxylated Glucuronide + Water → Etravarine Dihydroxylated (M4, M5, M6) + D-glucuronate + proton  (cytosol)
   Genes: 749528.3.3827_56.peg

77. Dihydroxyvoriconazole Glucuronide beta-glucuronidase
   Dihydroxyvoriconazole Glucuronide + Water → Dihydroxyvoriconazole + D-glucuronate + proton  (cytosol)
   Genes: 749528.3.3827_56.peg

78. Dextrorphan O-Glucuronide beta-glucuronidase
   Dextrorphan O-Glucuronide + Water → Dextrorphan + D-glucuronate + proton  (cytosol)
   Genes: 749528.3.3827_56.peg

79. Efavirenz Glucuronide beta-glucuronidase
   Efavirenz Glucuronide + Water → Efavirenz + D-glucuronate + proton  (cytosol)
   Genes: 749528.3.3827_56.peg

80. Eltrombopag Glucuronide (M2) beta-glucuronidase
   Eltrombopag Glucuronide (M2) + Water → Eltrombopag + D-glucuronate + proton  (cytosol)
   Genes: 749528.3.3827_56.peg

81. Eltrombopag M4 (Glucuronide Conjugate) beta-glucuronidase
   Eltrombopag M4 (Glucuronide Conjugate) + Water → D-glucuronate + proton + Sb_Y (Intermediate Of M4)  (cytosol)
   Genes: 749528.3.3827_56.peg

82. Estradiol-17-glucuronide beta-glucuronidase
   17beta-estradiol 3-glucosiduronic acid + Water → Estradiol c + D-glucuronate + proton  (cytosol)
   Genes: 749528.3.3827_56.peg

83. Estriol-16-glucuronide beta-glucuronidase
   16-Glucuronide-estriol + Water → Estriol c + D-glucuronate + proton  (cytosol)
   Genes: 749528.3.3827_56.peg

84. Estrone-3-glucuronide beta-glucuronidase
   estrone 3-glucosiduronic acid + Water → Estrone cytosol + D-glucuronate + proton  (cytosol)
   Genes: 749528.3.3827_56.peg

85. Ezetimibe Glucuronide beta-glucuronidase
   Ezetimibe Glucuronide + Water → Ezetimibe + D-glucuronate  (cytosol)
   Genes: 749528.3.3827_56.peg

86. Cytosine Deaminase (5-Fluorocytosine)
   5-Fluorocytosine + Water + proton → 5-Fluorouracil + Ammonium  (cytosol)
   Genes: 749528.3.1515.peg

87. Cytosine Deaminase (5-Fluorocytosine), periplasmatic
   5-Fluorocytosine + Water + proton → 5-Fluorouracil + Ammonium  (periplasm)

88. fluvstatin-glucuronide beta-glucuronidase
   fluvstatin-glucuronide + Water → fluvastatin + D-glucuronate  (cytosol)
   Genes: 749528.3.3827_56.peg

89. des-isopropyl-dihydro-fluvastatin-tetranor-glucuronide beta-glucuronidase
   des-isopropyl-dihydro-fluvastatin-tetranor-glucuronide + Water → des-isopropyl-dihydro-fluvastatin-tetranor + D-glucuronate  (cytosol)
   Genes: 749528.3.3827_56.peg

90. Galantamine Glucuronide beta-glucuronidase
   Galantamine Glucuronide + Water → D-glucuronate + Galantamine  (cytosol)
   Genes: 749528.3.3827_56.peg

91. Gemfibrozil 1-O-Beta-Glucuronide beta-glucuronidase
   Gemfibrozil 1-O-Beta-Glucuronide + Water → D-glucuronate + Gemfibrozil + proton  (cytosol)
   Genes: 749528.3.3827_56.peg

92. M3 Glucuronide beta-glucuronidase
   M3 Glucuronide + Water → D-glucuronate + Gemfibrozil M3 (Benzoic Acid Metabolite) + proton  (cytosol)
   Genes: 749528.3.3827_56.peg

93. M2 Glucuronide beta-glucuronidase
   M2 Glucuronide + Water → D-glucuronate + Gemfibrozil M2 (Benzyl Alcohol Metabolite) + proton  (cytosol)
   Genes: 749528.3.3827_56.peg

94. M1 Glucuronide beta-glucuronidase
   M1 Glucuronide + Water → D-glucuronate + Gemfibrozil M1 (4-Ring Hydroxylated Metabolite) + proton  (cytosol)
   Genes: 749528.3.3827_56.peg

95. glucuronide-thiomethyl-acetaminophen conjugate beta-glucuronidase
   glucuronide-thiomethyl-acetaminophen conjugate + Water → D-glucuronate + thiomethyl-conjugate-acetaminophen  (cytosol)
   Genes: 749528.3.3827_56.peg

96. H+/K+ Gastric/Non-Gastric P-ATPase And ABC ATPase, periplasmatic, EC 3.6.3.10, 3.6.3.12
   ATP [cytosol] + Water [cytosol] + potassium [periplasm] → ADP [cytosol] + proton [periplasm] + potassium [cytosol] + hydrogenphosphate [cytosol]

97. Hesperetin 3 7-Diglucuronide beta-glucuronidase
   Water + Hesperetin 3,7-Diglucuronide → D-glucuronate + Hesperetin 7-O-Glucuronide (Aglycone Of Hesperidin)  (cytosol)
   Genes: 749528.3.3827_56.peg

98. Hesperetin 7-O-Glucuronide (Aglycone Of Hesperidin) beta-glucuronidase
   Water + Hesperetin 7-O-Glucuronide (Aglycone Of Hesperidin) → D-glucuronate + Hesperetin  (cytosol)
   Genes: 749528.3.3827_56.peg

99. Hesperetin 3 7-Diglucuronide beta-glucuronidase
   Water + Hesperetin 3,7-Diglucuronide → D-glucuronate + Hesperetin 3-O-Glucuronide (Aglycone Of Hesperidin)  (cytosol)
   Genes: 749528.3.3827_56.peg

100. Hesperetin 3-O-Glucuronide (Aglycone Of Hesperidin) beta-glucuronidase
   Water + Hesperetin 3-O-Glucuronide (Aglycone Of Hesperidin) → D-glucuronate + Hesperetin  (cytosol)
   Genes: 749528.3.3827_56.peg

101. Hesperetin 3-O-Glucuronide 7-Sulfate beta-glucuronidase
   Water + Hesperetin 3-O-Glucuronide 7-Sulfate → D-glucuronate + proton + Hesperetin 7-O-Sulfate  (cytosol)
   Genes: 749528.3.3827_56.peg

102. Hesperetin 7-O-Glucuronide 3-Sulfate beta-glucuronidase
   Water + Hesperetin 7-O-Glucuronide 3-Sulfate → D-glucuronate + proton + Hesperetin 3-O-Sulfate  (cytosol)
   Genes: 749528.3.3827_56.peg

103. ibuprofen acyl glucuronide beta-glucuronidase
   Water + ibuprofen acyl glucuronide → D-glucuronate + proton + ibuprofen-S  (cytosol)
   Genes: 749528.3.3827_56.peg

104. Indomethacin Glucuronide beta-glucuronidase
   Water + Indomethacin Glucuronide → D-glucuronate + proton + Indomethacin  (cytosol)
   Genes: 749528.3.3827_56.peg

105. Indanyl Glucuronide M1 beta-glucuronidase
   Water + Indanyl Glucuronide M1 → D-glucuronate + proton + Indinavir  (cytosol)
   Genes: 749528.3.3827_56.peg

106. 5-aminosalicylic acid acetylation
   Acetyl-CoA + Isoniazid ⇌ N-Acetylisoniazid + Coenzyme A  (cytosol)
   Genes: 749528.3.1213_48.peg

107. Isosorbide 5-Mononitrate 2-Beta-D-Glucuronide beta-glucuronidase
   Water + Isosorbide 5-Mononitrate 2-Beta-D-Glucuronide → D-glucuronate + Isosorbide 5-Mononitrate  (cytosol)
   Genes: 749528.3.3827_56.peg

108. Ketoprofen Glucuronide beta-glucuronidase
   Water + Ketoprofen Glucuronide → D-glucuronate + proton + Ketoprofen (2-(3-Benzoylphenyl)Propionic Acid)  (cytosol)
   Genes: 749528.3.3827_56.peg

109. Losartan-N1-glucuronide beta-glucuronidase
   Water + Losartan-N1-glucuronide → D-glucuronate + proton + Losartan  (cytosol)
   Genes: 749528.3.3827_56.peg

110. Losartan-M4 (glucuronide derivative) beta-glucuronidase
   Water + Losartan-M4 (glucuronide derivative) → D-glucuronate + proton + Losartan-E3174/ losartan-M6  (cytosol)
   Genes: 749528.3.3827_56.peg

111. Losartan-N2-glucuronide / Losartan-M7 beta-glucuronidase
   Water + Losartan-N2-glucuronide / Losartan-M7 → D-glucuronate + proton + Losartan  (cytosol)
   Genes: 749528.3.3827_56.peg

112. Midazolam-glucuronide beta-glucuronidase
   Water + Midazolam-Glucuronide → D-glucuronate + proton + Midazolam  (cytosol)
   Genes: 749528.3.3827_56.peg

113. Midazolam Glucuronide beta-glucuronidase
   Water + Midazolam Glucuronide → D-glucuronate + Midazolam  (cytosol)
   Genes: 749528.3.3827_56.peg

114. Misonidazole Glucuronide beta-glucuronidase
   Water + Misonidazole Glucuronide → D-glucuronate + Misonidazole  (cytosol)
   Genes: 749528.3.3827_56.peg

115. Morphine 3-Glucuronide beta-glucuronidase
   Water + Morphine 3-Glucuronide → D-glucuronate + proton + Morphine  (cytosol)
   Genes: 749528.3.3827_56.peg

116. Morphine 6-Glucuronide beta-glucuronidase
   Water + Morphine 6-Glucuronide → D-glucuronate + proton + Morphine  (cytosol)
   Genes: 749528.3.3827_56.peg

117. Metronidazole Beta-D-Glucuronide beta-glucuronidase
   Water + Metronidazole Beta-D-Glucuronide → D-glucuronate + Metronidazole  (cytosol)
   Genes: 749528.3.3827_56.peg

118. Nisoldipine (M5) Glucuronide beta-glucuronidase
   Water + Nisoldipine (M5) Glucuronide → D-glucuronate + proton + Nisoldipine (M5)  (cytosol)
   Genes: 749528.3.3827_56.peg

119. Norverapamil Glucuronide beta-glucuronidase
   Water + proton + Norverapamil Glucuronide → D-glucuronate + Norverapamil  (cytosol)
   Genes: 749528.3.3827_56.peg

120. beta-glucuronidase reaction product export Norverapamil, periplasmatic
   Norverapamil [cytosol] → Norverapamil [periplasm]

121. N-Hydroxylated Phenacetin Glucuronide beta-glucuronidase
   N-Hydroxylated Phenacetin Glucuronide + Water → N-Hydroxylated Phenacetin + D-glucuronate  (cytosol)
   Genes: 749528.3.3827_56.peg

122. O-Desmethylepigalantamine Glucuronide beta-glucuronidase
   Water + O-Desmethylepigalantamine Glucuronide → D-glucuronate + O-Desmethylepigalantamine  (cytosol)
   Genes: 749528.3.3827_56.peg

123. O-Desmethylgalantamine Glucuronide beta-glucuronidase
   Water + O-Desmethylgalantamine Glucuronide → D-glucuronate + O-Desmethylgalantamine  (cytosol)
   Genes: 749528.3.3827_56.peg

124. Etravarine Monohydroxylated Glucuronide (M7) beta-glucuronidase
   Water + Etravarine Monohydroxylated Glucuronide (M7) → D-glucuronate + proton + Etravarine Monohydroxylated (M1, M2, M3)  (cytosol)
   Genes: 749528.3.3827_56.peg

125. Phenobarbital O-Glucuronide beta-glucuronidase
   Water + Phenobarbital O-Glucuronide → D-glucuronate + P-Hydroxyphenobarbital  (cytosol)
   Genes: 749528.3.3827_56.peg

126. 3-(3-Hydroxyphenyl)Propionate Glucuronide beta-glucuronidase
   Water + 3-(3-Hydroxyphenyl)Propionate Glucuronide → D-glucuronate + p-hydroxyphenylpropionic acid  (cytosol)
   Genes: 749528.3.3827_56.peg

127. Phenacetin Glucuronide beta-glucuronidase
   Water + Phenacetin Glucuronide → N-Hydroxylated Phenacetin + D-glucuronate  (cytosol)
   Genes: 749528.3.3827_56.peg

128. Probenecid Acyl Beta-D-Glucuronide beta-glucuronidase
   Water + Probenecid Acyl Beta-D-Glucuronide → D-glucuronate + proton + Probenecid  (cytosol)
   Genes: 749528.3.3827_56.peg

129. Prontosil Glucuronide beta-glucuronidase
   Water + Prontosil Glucuronide → D-glucuronate + Prontosil  (cytosol)
   Genes: 749528.3.3827_56.peg

130. Propranolol Glucuronide beta-glucuronidase
   Water + Propranolol Glucuronide → D-glucuronate + Propranolol  (cytosol)
   Genes: 749528.3.3827_56.peg

131. Paroxetine Mii Glucuronide beta-glucuronidase
   Water + Paroxetine Mii Glucuronide → D-glucuronate + proton + Paroxetine Mii  (cytosol)
   Genes: 749528.3.3827_56.peg

132. Paroxetine Mi Glucuronide beta-glucuronidase
   Water + Paroxetine Mi Glucuronide → D-glucuronate + proton + Paroxetine Mi  (cytosol)
   Genes: 749528.3.3827_56.peg

133. pitavastatin-glucuronide beta-glucuronidase
   2 Water + pitavastatin-glucuronide → 2 D-glucuronate + 2 proton + pitavastatin  (cytosol)
   Genes: 749528.3.3827_56.peg

134. pravastatin glucuronide beta-glucuronidase
   Water + pravastatin glucuronide → D-glucuronate + pravastatin  (cytosol)
   Genes: 749528.3.3827_56.peg

135. Lactam N-Glucuronide Of R406 beta-glucuronidase
   Water + Lactam N-Glucuronide Of R406 → D-glucuronate + proton + R406  (cytosol)
   Genes: 749528.3.3827_56.peg

136. Glucuronide R529 beta-glucuronidase
   Water + Glucuronide R529 → D-glucuronate + proton + R529  (cytosol)
   Genes: 749528.3.3827_56.peg

137. Regorafenib-glucuronide beta-glucuronidase
   Water + regorafenib-N-ß-glucuronide → D-glucuronate + proton + Regorafenib  (cytosol)
   Genes: 749528.3.3827_56.peg

138. Repaglinide Acyl-Beta-D-Glucuronide beta-glucuronidase
   Water + Repaglinide Acyl-Beta-D-Glucuronide → D-glucuronate + proton + Repaglinide  (cytosol)
   Genes: 749528.3.3827_56.peg

139. SKF 104557 Carbamyl Glucuronide beta-glucuronidase
   Water + SKF 104557 Carbamyl Glucuronide → Carbon dioxide + D-glucuronate + proton + SKF 104557 (N-Despropyl Ropinirole)  (cytosol)
   Genes: 749528.3.3827_56.peg

140. SKF 96990 Glucuronide beta-glucuronidase
   Water + SKF 96990 Glucuronide → D-glucuronate + SKF 96990  (cytosol)
   Genes: 749528.3.3827_56.peg

141. SKF 89124 Glucuronide beta-glucuronidase
   Water + SKF 89124 Glucuronide → D-glucuronate + Hydroxy Ropinirole  (cytosol)
   Genes: 749528.3.3827_56.peg

142. rosuvastatin-glucuronide beta-glucuronidase
   2 Water + rosuvastatin-glucuronide → 2 D-glucuronate + 2 proton + rosuvastatin  (cytosol)
   Genes: 749528.3.3827_56.peg

143. R-6-Hydroxywarfarin Glucuronate beta-glucuronidase
   R-6-Hydroxywarfarin Glucuronate + Water → R-6-Hydroxywarfarin + D-glucuronate + 2 proton  (cytosol)
   Genes: 749528.3.3827_56.peg

144. R-7-Hydroxy Warfarin Glucuronate beta-glucuronidase
   R-7-Hydroxy Warfarin Glucuronate + Water → R-7-Hydroxywarfarin + D-glucuronate + 2 proton  (cytosol)
   Genes: 749528.3.3827_56.peg

145. R-8-Hydroxywarfarin Glucuronate beta-glucuronidase
   R-8-Hydroxywarfarin Glucuronate + Water → R-8-Hydroxywarfarin + D-glucuronate + 2 proton  (cytosol)
   Genes: 749528.3.3827_56.peg

146. SCH 488128 beta-glucuronidase
   Water + SCH 488128 → Ezetimibe + D-glucuronate  (cytosol)
   Genes: 749528.3.3827_56.peg

147. SCH 57871 Glucuronide beta-glucuronidase
   Water + SCH 57871 Glucuronide → D-glucuronate + SCH 57871  (cytosol)
   Genes: 749528.3.3827_56.peg

148. Selenate reductase (2-demethylmenaquinone), periplasmatic
   2-Demethylmenaquinol 8 [cytosol] + selenate [periplasm] → 2-Demethylmenaquinone 8 [cytosol] + Water [periplasm] + selenite [periplasm]

149. Selenate reductase (Menaquinol), periplasmatic
   Menaquinol 8 [cytosol] + selenate [periplasm] → Water [periplasm] + Menaquinone 8 [cytosol] + selenite [periplasm]

150. Nw 1689 Acyl Glucuronide beta-glucuronidase
   Water + Nw 1689 Acyl Glucuronide → D-glucuronate + proton + Nw 1689 (N-Dealkylated Safinamide)  (cytosol)
   Genes: 749528.3.3827_56.peg

151. Sulfathiazole Glucuronide beta-glucuronidase
   Water + Sulfathiazole Glucuronide → D-glucuronate + Sulfathiazole  (cytosol)
   Genes: 749528.3.3827_56.peg

152. simvastatin-acyl-glucuronide beta-glucuronidase
   Water + simvastatin-acyl-glucuronide → D-glucuronate + proton + simvastatin dihydroxy acid form  (cytosol)
   Genes: 749528.3.3827_56.peg

153. 2-Sulfamoylacetylphenol Glucuronide beta-glucuronidase
   Water + 2-Sulfamoylacetylphenol Glucuronide → D-glucuronate + proton + 2-Sulfamoylacetylphenol  (cytosol)
   Genes: 749528.3.3827_56.peg

154. SN38 glucuronide beta-glucuronidase
   Water + SN38 glucuronide → D-glucuronate + proton + SN-38  (cytosol)
   Genes: 749528.3.3827_56.peg

155. Sulfinpyrazone Glucuronide beta-glucuronidase
   Water + Sulfinpyrazone Glucuronide → D-glucuronate + Sulfinpyrazone  (cytosol)
   Genes: 749528.3.3827_56.peg

156. Sulfinpyrazone Sulfone Glucuronide beta-glucuronidase
   Water + Sulfinpyrazone Sulfone Glucuronide → D-glucuronate + Sulfinpyrazone Sulfone  (cytosol)
   Genes: 749528.3.3827_56.peg

157. Sitagliptin M3 (Ether Glucuronide Conjugate Of A Hydroxylated Derivative) beta-glucuronidase
   Water + Sitagliptin M3 (Ether Glucuronide Conjugate Of A Hydroxylated Derivative) → D-glucuronate + Sitagliptin  (cytosol)
   Genes: 749528.3.3827_56.peg

158. Sitagliptin M4 (N-Carbomyl Glucuronide Conjugate) beta-glucuronidase
   Water + proton + Sitagliptin M4 (N-Carbomyl Glucuronide Conjugate) → Carbon dioxide + D-glucuronate + Sitagliptin  (cytosol)
   Genes: 749528.3.3827_56.peg

159. S-4-Hydroxywarfarin Glucuronate beta-glucuronidase
   S-4-Hydroxywarfarin Glucuronate + Water → S-4-Hydroxywarfarin + D-glucuronate + 2 proton  (cytosol)
   Genes: 749528.3.3827_56.peg

160. S-6-Hydroxywarfarin Glucuronate beta-glucuronidase
   S-6-Hydroxywarfarin Glucuronate + Water → S-6-Hydroxywarfarin + D-glucuronate + 2 proton  (cytosol)
   Genes: 749528.3.3827_56.peg

161. N-(2-Methyl-3-Chlorophenyl)-Anthranilic Acid beta-glucuronidase
   Water + N-(2-Methyl-3-Chlorophenyl)-Anthranilic Acid → D-glucuronate + proton + Tolfenamic Acid  (cytosol)
   Genes: 749528.3.3827_56.peg

162. Troglitazone Glucuronide beta-glucuronidase
   Water + Troglitazone Glucuronide → D-glucuronate + Troglitazone  (cytosol)
   Genes: 749528.3.3827_56.peg

163. NAD(P) transhydrogenase, periplasmatic, EC 1.6.1.1
   2 proton [periplasm] + Nicotinamide adenine dinucleotide - reduced [cytosol] + Nicotinamide adenine dinucleotide phosphate [cytosol] → 2 proton [cytosol] + Nicotinamide adenine dinucleotide [cytosol] + Nicotinamide adenine dinucleotide phosphate - reduced [cytosol]

164. N-(2-Hydroxymethyl-3-Chlorophenyl)-Anthranilic Acid beta-glucuronidase
   Water + N-(2-Hydroxymethyl-3-Chlorophenyl)-Anthranilic Acid → D-glucuronate + proton + Tolfenamic Acid 2  (cytosol)
   Genes: 749528.3.3827_56.peg

165. N-(2-Hydroxymethyl-3-Chloro-4-Hydroxyphenyl)-Anthranilic Acid beta-glucuronidase
   Water + N-(2-Hydroxymethyl-3-Chloro-4-Hydroxyphenyl)-Anthranilic Acid → D-glucuronate + proton + Tolfenamic Acid 2A  (cytosol)
   Genes: 749528.3.3827_56.peg

166. N-(2-Formyl-3-Chlorophenyl) Anthranilic Acid beta-glucuronidase
   Water + N-(2-Formyl-3-Chlorophenyl) Anthranilic Acid → D-glucuronate + proton + Tolfenamic Acid 3  (cytosol)
   Genes: 749528.3.3827_56.peg

167. Tolfenamic Acid M4A beta-glucuronidase
   Water + Tolfenamic Acid M4A → D-glucuronate + proton + Tolfenamic Acid 1A  (cytosol)
   Genes: 749528.3.3827_56.peg

168. N-(2-Methyl-3- Chloro-4-Hydroxyphenyl)-Anthranilic Acid beta-glucuronidase
   Water + N-(2-Methyl-3- Chloro-4-Hydroxyphenyl)-Anthranilic Acid → D-glucuronate + proton + Tolfenamic Acid 1A  (cytosol)
   Genes: 749528.3.3827_56.peg

169. Tolfenamic Acid M5A beta-glucuronidase
   Water + Tolfenamic Acid M5A → D-glucuronate + Tolfenamic Acid 1B  (cytosol)
   Genes: 749528.3.3827_56.peg

170. Tolfenamic Acid M5B beta-glucuronidase
   Water + Tolfenamic Acid M5B → D-glucuronate + N-(2-Methyl-3-Chloro-5-Hydroxyphenyl)-Anthranilic Acid  (cytosol)
   Genes: 749528.3.3827_56.peg

171. N-(2-Methyl-3-Chloro-5-Hydroxyphenyl)-Anthranilic Acid beta-glucuronidase
   Water + N-(2-Methyl-3-Chloro-5-Hydroxyphenyl)-Anthranilic Acid → D-glucuronate + proton + Tolfenamic Acid 1B  (cytosol)
   Genes: 749528.3.3827_56.peg

172. N-(2-Carboxy-3-Chlorophenyl)-Anthranilic Acid beta-glucuronidase
   Water + N-(2-Carboxy-3-Chlorophenyl)-Anthranilic Acid → D-glucuronate + proton + Tolfenamic Acid 4  (cytosol)
   Genes: 749528.3.3827_56.peg

173. N-(2-Methyl-3-Chloro-4-Metoxyphenyl)-Anthranilic Acid beta-glucuronidase
   Water + N-(2-Methyl-3-Chloro-4-Metoxyphenyl)-Anthranilic Acid → D-glucuronate + proton + Tolfenamic Acid 1X  (cytosol)
   Genes: 749528.3.3827_56.peg

174. Telmisartan Glucuronide beta-glucuronidase
   Water + Telmisartan Glucuronide → D-glucuronate + proton + Telmisartan  (cytosol)
   Genes: 749528.3.3827_56.peg

175. Tolcapone N-Acetyl Amino Glucuronide beta-glucuronidase
   Water + Tolcapone N-Acetyl Amino Glucuronide → D-glucuronate + Tolcapone N-Acetyl Amino Metabolite  (cytosol)
   Genes: 749528.3.3827_56.peg

176. Tolcapone Amine Glucuronide beta-glucuronidase
   Water + Tolcapone Amine Glucuronide → D-glucuronate + Tolcapone Amine Derivative  (cytosol)
   Genes: 749528.3.3827_56.peg

177. Tolcapone 3-Beta-D-Glucuronide beta-glucuronidase
   Water + Tolcapone 3-Beta-D-Glucuronide → D-glucuronate + Tolcapone  (cytosol)
   Genes: 749528.3.3827_56.peg

178. Tempol 1-O-Glucuronide And 4-O-Glucoside beta-glucuronidase
   Water + Tempol 1-O-Glucuronide And 4-O-Glucoside → D-glucuronate + proton + Tempol 4-O-Glucoside  (cytosol)
   Genes: 749528.3.3827_56.peg

179. Tempol 4-O-Glucuronide beta-glucuronidase
   Water + Tempol 4-O-Glucuronide → D-glucuronate + proton + Tempol Hydroxylamine  (cytosol)
   Genes: 749528.3.3827_56.peg

180. thiomethyl-sulphoxide-acetaminophen-glucuronide beta-glucuronidase
   Water + thiomethyl-sulphoxide-acetaminophen-glucuronide → D-glucuronate + thiomethyl-sulphoxide-conjugate-acetaminophen  (cytosol)
   Genes: 749528.3.3827_56.peg

181. Eltrombopag M3 (Glucuronide Conjugate) beta-glucuronidase
   2 S-Adenosyl-L-homocysteine + Eltrombopag M3 (Glucuronide Conjugate) + 4 proton + 2 Nicotinamide adenine dinucleotide - reduced → 2 S-Adenosyl-L-methionine + D-glucuronate + 2 Nicotinamide adenine dinucleotide + Sb-611855 (Intermediate Of M3)  (cytosol)
   Genes: 749528.3.3827_56.peg

182. glucuronide-conjugate of 3-methoxy-acetaminophen beta-glucuronidase
   S-Adenosyl-L-methionine + glucuronide-conjugate of 3-methoxy-acetaminophen + Water → 3-methoxy-acetaminophen + S-Adenosyl-L-homocysteine + D-glucuronate + proton  (cytosol)
   Genes: 749528.3.3827_56.peg

Genes: 749528.3.3827_56.peg, 749528.3.2542_36.peg, 749528.3.1213_48.peg, 749528.3.1515.peg

Subsystem: Drug metabolism